Other types of O-glycan biosynthesis - Mycobacterium tuberculosis variant bovis BCG Tokyo 172
KEGG pathway mbt00514
Organism: Mycobacterium tuberculosis variant bovis BCG Tokyo 172 (Prokaryotes > Bacteria > Actinomycetota > Mycobacterium)
Projected from a reference pathway through KEGG orthologs, so not all of it need apply to this organism.
Class: Metabolism > Glycan biosynthesis and metabolism

O-linked glycosylation is the attachment of monosaccharides to the hydroxyl groups of amino acids, mostly serine and threonine, and is found in eukaryotes, archaea and bacteria. O-glycans exhibit diverse types of modifications where the innermost monosaccharide is N-acetylgalactosamine (map00512), mannose in mammals (map00515), and others (this map) including N-acetylglucosamine, fucose, glucose, galactose, mannose in yeast and arabinose in plants.

Reactions:
Dolichyl phosphate D-mannose + [Protein]-L-serine <=> Dolichyl phosphate + G13027 (R07620, EC 2.4.1.109). Catalysed by dolichyl-phosphate-mannose-protein mannosyltransferase: JTY_1031.
